One subsystem of bg11-EX_photon_e127.48-EX_fe2_e6.61eminus05-EX_fe3_e6.02eminus05-no_Fe_30Context_Model (extrevaro/e-merlin), a genome-scale metabolic model of an organism or community that the file does not name: 4 reactions and 4 genes.
The model file names no subsystems; reactions are grouped by the subsystem or pathway that their identifiers have in BiGG, VMH, KEGG or MetaCyc, so a group may be only a fragment of its pathway.

- NADH + CO2 + Ammonium + 5,10-Methylenetetrahydrofolate → NAD+ + 5,6,7,8-Tetrahydrofolate + Glycine in the cytosol. Glycine cleavage system, cytosol (EC 1.4.4.2, 1.8.1.4, 2.1.2.10), encoded by SGL_RS12745.
- 2 H+ + 2-Oxoglutarate + 2 Reduced ferredoxin + L-Glutamine → 2 L-Glutamate + 2 Oxidized ferredoxin in the cytosol. L-glutamate ferredoxin oxidoreductase (EC 1.4.7.1), encoded by SGL_RS17380.
- 2 H+ + 2 Reduced ferredoxin + Nitrate → H2O + 2 Oxidized ferredoxin + Nitrite in the cytosol. Ferredoxin-nitrate reductase (EC 1.7.7.2), encoded by SGL_RS06575.
- 8 H+ + 6 Reduced ferredoxin + Nitrite → 2 H2O + Ammonium + 6 Oxidized ferredoxin in the cytosol. Ferredoxin-Nitrite Reductase (EC 1.7.7.1), encoded by SGL_RS14775.

Genes: SGL_RS12745, SGL_RS17380, SGL_RS06575, SGL_RS14775

Subsystem: Nitrogen metabolism